One subsystem of NM10 (wtscott31/megasphaera-mjr8396c-gem), a genome-scale metabolic model of an organism or community that the file does not name: 37 reactions and 9 genes.

- 2-Phospho-D-glycerate <-> H2O + Phosphoenolpyruvate in the cytosol. 2-phospho-D-glycerate hydro-lyase (phosphoenolpyruvate-forming) (EC 4.2.1.11), encoded by APHY01000087_1_1.
- H+ + ADP + Phosphoenolpyruvate -> Pyruvate + ATP in the cytosol. ATP:pyruvate 2-O-phosphotransferase (EC 2.7.1.40), encoded by APHY01000019_1_31 or APHY01000085_1_3.
- H+ + Phosphoenolpyruvate + GDP -> Pyruvate + GTP in the cytosol. GTP:pyruvate 2-O-phosphotransferase (EC 2.7.1.40), encoded by APHY01000019_1_31 or APHY01000085_1_3.
- H+ + Phosphoenolpyruvate + CDP -> Pyruvate + CTP in the cytosol. CTP:pyruvate 2-O-phosphotransferase (EC 2.7.1.40), encoded by APHY01000019_1_31 or APHY01000085_1_3.
- CTP + D-fructose-6-phosphate -> H+ + CDP + D-fructose-1,6-bisphosphate in the cytosol. CTP:D-fructose-6-phosphate 1-phosphotransferase (EC 2.7.1.11), no gene assigned.
- D-fructose-1,6-bisphosphate <-> Glyceraldehyde3-phosphate + Glycerone-phosphate in the cytosol. D-fructose-1,6-bisphosphate D-glyceraldehyde-3-phosphate-lyase (glycerone-phosphate-forming) (EC 4.1.2.13), encoded by APHY01000043_1_21.
- Glyceraldehyde3-phosphate <-> Glycerone-phosphate in the cytosol. D-glyceraldehyde-3-phosphate aldose-ketose-isomerase (EC 5.3.1.1), encoded by APHY01000047_1_23.
- Sedoheptulose 1,7-bisphosphate <-> Glycerone-phosphate + D-Erythrose4-phosphate in the cytosol. Sedoheptulose 1,7-bisphosphate D-glyceraldehyde-3-phosphate-lyase (EC 4.1.2.13), encoded by APHY01000043_1_21.
- D-fructose-1-phosphate <-> Glycerone-phosphate + D-Glyceraldehyde in the cytosol. D-Fructose 1-phosphate D-glyceraldehyde-3-phosphate-lyase (EC 4.1.2.13), encoded by APHY01000043_1_21.
- 1,6-di-O-phosphonato-beta-D-fructofuranose <-> Glyceraldehyde3-phosphate + Glycerone-phosphate in the cytosol. beta-D-fructose-1,6-bisphosphate D-glyceraldehyde-3-phosphate-lyase (glycerone-phosphate-forming) (EC 4.1.2.13), encoded by APHY01000043_1_21.
- H2O + NADP + Glyceraldehyde3-phosphate -> 2 H+ + NADPH + 3-Phosphoglycerate in the cytosol. D-glyceraldehyde 3-phosphate:NADP+ oxidoreductase (EC 1.2.1.9), encoded by APHY01000022_1_105.
- ATP + 3-Phosphoglycerate <-> ADP + 1,3-Bisphospho-D-glycerate in the cytosol. ATP:3-phospho-D-glycerate 1-phosphotransferase (EC 2.7.2.3), encoded by APHY01000047_1_22.
- Phosphate + NAD + Glyceraldehyde3-phosphate <-> H+ + NADH + 1,3-Bisphospho-D-glycerate in the cytosol. D-Glyceraldehyde-3-phosphate:NAD+ oxidoreductase(phosphorylating) (EC 1.2.1.12), encoded by APHY01000047_1_18.
- 2-Phospho-D-glycerate <-> 3-Phosphoglycerate in the cytosol. 2-Phospho-D-glycerate 2,3-phosphomutase (EC 5.4.2.12), encoded by APHY01000047_1_19.
- CTP + Sedoheptulose7-phosphate -> H+ + CDP + Sedoheptulose 1,7-bisphosphate in the cytosol. CTP:Sedoheptulose 7-phosphate 1-phosphotransferase (EC 2.7.1.11), no gene assigned.
- CTP + D-Tagatose 6-phosphate -> H+ + CDP + D-Tagatose 1,6-biphosphate in the cytosol. CTP:D-Tagatose 6-phosphate 1-phosphotransferase (EC 2.7.1.11), no gene assigned.
- CTP + 6-O-phosphonato-beta-D-fructofuranose -> H+ + CDP + 1,6-di-O-phosphonato-beta-D-fructofuranose in the cytosol. CTP:D-fructose-6-phosphate 1-phosphotransferase (EC 2.7.1.11), no gene assigned.
- H+ + UDP + Phosphoenolpyruvate -> Pyruvate + UTP in the cytosol. UTP:pyruvate 2-O-phosphotransferase (EC 2.7.1.40), encoded by APHY01000019_1_31 or APHY01000085_1_3.
- UTP + D-fructose-6-phosphate -> H+ + UDP + D-fructose-1,6-bisphosphate in the cytosol. UTP:D-fructose-6-phosphate 1-phosphotransferase (EC 2.7.1.11), no gene assigned.
- UTP + Sedoheptulose7-phosphate -> H+ + UDP + Sedoheptulose 1,7-bisphosphate in the cytosol. UTP:Sedoheptulose 7-phosphate 1-phosphotransferase (EC 2.7.1.11), no gene assigned.
- UTP + D-Tagatose 6-phosphate -> H+ + UDP + D-Tagatose 1,6-biphosphate in the cytosol. UTP:D-Tagatose 6-phosphate 1-phosphotransferase (EC 2.7.1.11), no gene assigned.
- UTP + 6-O-phosphonato-beta-D-fructofuranose -> H+ + UDP + 1,6-di-O-phosphonato-beta-D-fructofuranose in the cytosol. UTP:D-fructose-6-phosphate 1-phosphotransferase (EC 2.7.1.11), no gene assigned.
- H+ + Phosphoenolpyruvate + IDP -> Pyruvate + ITP in the cytosol. ITP:pyruvate 2-O-phosphotransferase (EC 2.7.1.40), encoded by APHY01000019_1_31 or APHY01000085_1_3.
- ITP + D-fructose-6-phosphate -> H+ + IDP + D-fructose-1,6-bisphosphate in the cytosol. ITP:D-fructose-6-phosphate 1-phosphotransferase (EC 2.7.1.11), no gene assigned.
- ITP + Sedoheptulose7-phosphate -> H+ + IDP + Sedoheptulose 1,7-bisphosphate in the cytosol. ITP:Sedoheptulose 7-phosphate 1-phosphotransferase (EC 2.7.1.11), no gene assigned.
- ITP + D-Tagatose 6-phosphate -> H+ + IDP + D-Tagatose 1,6-biphosphate in the cytosol. ITP:D-Tagatose 6-phosphate 1-phosphotransferase (EC 2.7.1.11), no gene assigned.
- ITP + 6-O-phosphonato-beta-D-fructofuranose -> H+ + IDP + 1,6-di-O-phosphonato-beta-D-fructofuranose in the cytosol. ITP:D-fructose-6-phosphate 1-phosphotransferase (EC 2.7.1.11), no gene assigned.
- H+ + Phosphoenolpyruvate + dADP -> Pyruvate + dATP in the cytosol. dATP:pyruvate 2-O-phosphotransferase (EC 2.7.1.40), encoded by APHY01000019_1_31 or APHY01000085_1_3.
- H+ + Phosphoenolpyruvate + dGDP -> Pyruvate + dGTP in the cytosol. dGTP:pyruvate 2-O-phosphotransferase (EC 2.7.1.40), encoded by APHY01000019_1_31 or APHY01000085_1_3.
- H+ + Phosphoenolpyruvate + NDP -> Pyruvate + NTP in the cytosol. NTP:pyruvate O2-phosphotransferase (EC 2.7.1.40), encoded by APHY01000019_1_31 or APHY01000085_1_3.
- ATP + D-fructose-6-phosphate -> H+ + ADP + D-fructose-1,6-bisphosphate in the cytosol. ATP:D-fructose-6-phosphate 1-phosphotransferase (EC 2.7.1.11), no gene assigned.
- PPi + D-fructose-6-phosphate -> H+ + Phosphate + D-fructose-1,6-bisphosphate in the cytosol. diphosphate:D-fructose-6-phosphate 1-phosphotransferase (EC 2.7.1.90), no gene assigned.
- ATP + Sedoheptulose7-phosphate -> H+ + ADP + Sedoheptulose 1,7-bisphosphate in the cytosol. ATP:Sedoheptulose 7-phosphate 1-phosphotransferase (EC 2.7.1.11), no gene assigned.
- ATP + D-Tagatose 6-phosphate -> H+ + ADP + D-Tagatose 1,6-biphosphate in the cytosol. ATP:D-tagatose-6-phosphate 1-phosphotransferase (EC 2.7.1.56), no gene assigned.
- 3-Phospho-D-erythronate <-> H2O + Phosphoenol-4-deoxy-3-tetrulosonate in the cytosol. 3-Phospho-D-erythronate hydro-lyase (EC 4.2.1.11), encoded by APHY01000087_1_1.
- PPi + 6-O-phosphonato-beta-D-fructofuranose -> H+ + Phosphate + 1,6-di-O-phosphonato-beta-D-fructofuranose in the cytosol. diphosphate:beta-D-fructose-6-phosphate 1-phosphotransferase (EC 2.7.1.90), no gene assigned.
- ATP + 6-O-phosphonato-beta-D-fructofuranose -> H+ + ADP + 1,6-di-O-phosphonato-beta-D-fructofuranose in the cytosol. ATP:D-fructose-6-phosphate 1-phosphotransferase (EC 2.7.1.11), no gene assigned.

Subsystem: glycolysis IV (plant cytosol)